1284663.3 (emmamglass/PATHGENN), a genome-scale metabolic model of Lactiplantibacillus plantarum ZJ316: subsystems with one or two reactions
The model file names no subsystems; reactions are grouped by the subsystem or pathway that their identifiers have in BiGG, VMH, KEGG or MetaCyc, so a group may be only a fragment of its pathway.
Gene identifiers with a prefix, such as svi:Svir_33490, appear to be sequence matches in KEGG and can belong to other species.

Clavulanic acid biosynthesis
1. clavulanate:NADP+ oxidoreductase
   NADPH + Clavulanate-9-aldehyde + H+ <-> NADP + Clavulanate  (cytosol)
   Genes: svi:Svir_33490 or sclf:BB341_07840

citrate lyase activation
1. Atp:3'-Dephospho-Coa 5-Triphosphoribosyltransferase, EC 2.4.2.52, 2.7.8.25
   Dephospho-CoA + ATP <-> 2'-(5''-triphosphoribosyl)-3'-dephospho-CoA + Adenine  (cytosol)
   Genes: lru:HMPREF0538_20647 or lpt:zj316_1128

Biosynthesis of ansamycins
1. 1-deoxy-1-imino-D-erythrose 4-phosphate synthase, EC 2.2.1.1
   ribose-5-phosphate + Aminofructose 6-phosphate <-> Iminoerythrose 4-phosphate + Sedoheptulose7-phosphate  (cytosol)
   Genes: apv:Apar_0129 or lpt:zj316_0152 or lpt:zj316_1118

Naphthalene degradation
1. Alcohol:Nad+ Oxidoreductase, EC 1.1.1.1
   (2-Naphthyl)methanol + NAD <-> 2-Naphthaldehyde + NADH + H+  (cytosol)
   Genes: wei:EQG49_11970 or lpj:JDM1_0090 or lros:LROSL1_0248 or lpj:JDM1_1399 or lpl:lp_1665 or lps:LPST_C0068 or lpj:JDM1_2308 or reh:H16_B1699 or btm:MC28_2655 or lpl:lp_3662 or lpt:zj316_0295 or lpt:zj316_0522 or btro:FJR70_10400
2. 1-Hydroxymethylnaphthalene:Nad+ Oxidoreductase, EC 1.1.1.1
   1-Naphthalenemethanol + NAD <-> 1-Naphthaldehyde + NADH + H+  (cytosol)
   Genes: wei:EQG49_11970 or lpj:JDM1_0090 or lros:LROSL1_0248 or lpj:JDM1_1399 or lpl:lp_1665 or lps:LPST_C0068 or lpj:JDM1_2308 or reh:H16_B1699 or btm:MC28_2655 or lpl:lp_3662 or lpt:zj316_0295 or lpt:zj316_0522 or btro:FJR70_10400

Styrene degradation
1. rxn03704, EC 1.13.11.2
   O2 + 3-Vinylcatechol -> 2-Hydroxy-6-oxoocta-2,4,7-trienoate + H+  (cytosol)
   Genes: rot:FIV09_03495
2. Acrylamidase, EC 3.5.1.4
   Acrylamide + H2O -> Acrylate + NH3  (cytosol)
   Genes: vei:Veis_0353 or lagg:B0E33_10030

lactose degradation II
1. 3-Ketolactose Hydrolase, EC 3.2.1.23
   3-Ketolactose + H2O <-> 3-Keto-beta-D-galactose + beta-D-Glucose  (cytosol)
   Genes: lrs:PX52LOC_03356 or lpl:lp_3484 or lpt:zj316_0112

Butirosin and neomycin biosynthesis
1. FMNH2:NAD+ oxidoreductase, EC 1.5.1.-, 1.5.1.29, 1.5.1.39
   FMNH2 + NAD <-> NADH + FMN + H+  (cytosol)
   Genes: lje:BUE77_07795 or lpw:LpgJCM5343_16810
2. FMN reductase, EC 1.5.1.-, 1.5.1.29, 1.5.1.38
   NADPH + FMN + H+ <-> NADP + FMNH2  (cytosol)
   Genes: lpt:zj316_0883 or kzo:NCTC404_00567 or hah:Halar_2783

glycerol degradation V
1. Phosphoenolpyruvate:glycerone phosphotransferase, EC 2.7.1.121
   Glycerone + Phosphoenolpyruvate -> Pyruvate + Glycerone-phosphate  (cytosol)
   Genes: ssg:Selsp_0010 or lpt:zj316_0371 or lne:FZC33_06400 or kphy:AOZ06_46185 or lpl:lp_0170 or lpl:lp_0169

Carbon fixation pathways in prokaryotes
1. Propanoyl-Coa:Nadp+ 2-Oxidoreductase, Nucleus, EC 1.3.1.-, 1.3.1.84
   Propionyl-CoA + NADP <-> Acrylyl-CoA + NADPH + H+  (cytosol)
   Genes: aper:A0U91_09345 or niy:FQ775_13560

Biosynthesis of unsaturated fatty acids
1. rxn07573, EC 1.1.1.-
   3-Oxostearoyl-CoA + NADPH + H+ <-> 3-Hydroxystearoyl-CoA + NADP  (cytosol)
   Genes: arac:E0W69_011510 or lpt:zj316_0363 or lpr:LBP_cg1283 or lpak:GDS87_24020 or lpl:lp_2764 or ffa:FFWV33_19080

Polyketide sugar unit biosynthesis
1. S-Adenosyl-L-Methionine:Dtdp-3-Amino-3,4,6-Trideoxy-Alpha-D-Glucopyranose 3-N,N-Dimethyltransferase, EC 2.1.1.234
   dTDP-3-amino-3,4,6-trideoxy-alpha-D-glucose + 2 S-Adenosyl-L-methionine -> dTDP-alpha-D-desosamine + 2 S-Adenosyl-homocysteine + 2 H+  (cytosol)
   Genes: ag:AAG13912

N-Glycan biosynthesis
1. GDPmannose:dolichyl-phosphate O-beta-D-mannosyltransferase, EC 2.4.1.83
   GDP-mannose + Dolichyl phosphate + H+ <-> Dolichyl phosphate D-mannose + GDP  (cytosol)
   Genes: glo:Glov_1925 or gme:Gmet_1870 or mag:amb1082

Steroid hormone biosynthesis
1. Estrone 3-sulfate sulfohydrolase, EC 3.1.6.1, 3.1.6.2
   Estrone 3-sulfate + H2O -> Estrone + Sulfate + H+  (cytosol)
   Genes: vir:X953_15095

trehalose degradation I (low osmolarity)
1. R06113, EC 3.2.1.122, 3.2.1.93
   H2O + Trehalose 6-phosphate <-> beta-D-Glucose + beta-D-Glucose 6-phosphate  (cytosol)
   Genes: lpt:zj316_0462

Cyanoamino acid metabolism
1. (R)-Prunasin beta-D-glucohydrolase, EC 3.2.1.118
   H2O + (R)-Prunasin <-> Mandelonitrile + ALPHA-D-GLUCOSE  (cytosol)
   Genes: noa:BKM31_32915 or now:GBF35_11770
2. amygdalin beta-glucosidase, EC 3.2.1.117
   (R)-Prunasin + ALPHA-D-GLUCOSE <-> (R)-Amygdalin + H2O  (cytosol)
   Genes: noa:BKM31_32915 or now:GBF35_11770

Phenylpropanoid biosynthesis
1. Beta-D-Glucosyl-2-Coumarinate Glucohydrolase, EC 3.2.1.21
   beta-D-Glucosyl-2-coumarinate + H2O <-> 2-Coumarinate + beta-D-Glucose  (cytosol)
   Genes: noa:BKM31_32915 or now:GBF35_11770

superpathway of seleno-compound metabolism
1. O3-Acetyl-L-serine acetate-lyase (adding hydrogen sulfide), EC 2.5.1.47
   Selenide + O-Acetyl-L-serine <-> Acetate + Selenocysteine  (cytosol)
   Genes: pfla:Pflav_073950 or lpj:JDM1_0228

molybdenum cofactor biosynthesis
1. Adenylyl-Molybdopterin:Molybdate Molybdate Transferase (Amp-Forming), EC 2.10.1.1
   Molybdate + 5'-O-{[({[(5aR,8R,9aR)-2-amino-4-oxo-6-sulfanyl-7-sulfido-3,5,5a,8,9a,10-hexahydro-4H-pyrano[3,2-g]pteridin-8-yl]methoxy}phosphinato)oxy]phosphinato}adenosine + H+ <-> Mo-molybdopterin + H2O + AMP  (cytosol)
   Genes: aai:AARI_04680 or iva:Isova_2221

Aminoacyl-tRNA biosynthesis
1. Glu-Trna(Gln):L-Glutamine Amido-Ligase(Adp-Forming), EC 6.3.5.7
   Glu-tRNA(Gln) + H2O + ATP + L-Glutamine <-> Gln-tRNA(Gln) + ADP + Phosphate + L-Glutamate + H+  (cytosol)
   Genes: ton:TON_0402 or lpl:lp_1149 or lpl:lp_1147 or lpt:zj316_1177
2. Asp-tRNA(Asn):L-glutamine amido-ligase (ADP-forming), EC 6.3.5.6
   Asn-tRNA(Asn) + ADP + Phosphate + L-Glutamate + 2 H+ <-> Asp-tRNA(Asn) + H2O + ATP + L-Glutamine  (cytosol)
   Genes: lpl:lp_1149 or lpl:lp_1147 or lpt:zj316_1177

pyruvate fermentation to acetate and lactate I
1. Pyruvate Dehydrogenase, EC 1.2.1.-, 1.2.1.M10, 1.2.4.1
   NAD + CoA + Pyruvate <-> NADH + CO2 + Acetyl-CoA  (cytosol)
   Genes: lpl:lp_2151 or lpt:zj316_2151 or lpt:zj316_2152 or lpj:JDM1_1803

superpathway of cytosolic glycolysis (plants), pyruvate dehydrogenase and TCA cycle
1. 2-Oxoglutarate dehydrogenase complex, EC 1.2.1.M9, 1.2.4.2, 1.8.1.4
   NAD + CoA + 2-Oxoglutarate <-> NADH + CO2 + Succinyl-CoA  (cytosol)
   Genes: lpl:lp_2151

Lipoic acid metabolism
1. ATP:lipoate adenylyltransferase, EC 2.7.7.63
   (R)-Lipoic acid + ATP -> PPi + Lipoyl-AMP  (cytosol)
   Genes: lpt:zj316_2623 or pbor:BSF38_04413 or lpt:zj316_2543
2. rxn07585, EC 2.7.7.63
   Lipoyl-AMP + Apoprotein <-> Protein N6-(lipoyl)lysine + AMP + 2 H+  (cytosol)
   Genes: lpt:zj316_2623 or pbor:BSF38_04413 or lpt:zj316_2543

Synthesis and degradation of ketone bodies
1. Hydroxymethylglutaryl Coa Synthase, Mitochondrial, EC 2.3.3.10, 4.1.3.5
   Acetoacetyl-CoA + H2O + Acetyl-CoA -> HMG-CoA + CoA + H+  (cytosol)
   Genes: lpt:zj316_2024
2. Acetoacetate Carboxy-Lyase (Acetone-Forming), EC 4.1.1.4
   Acetoacetate + H+ -> Acetone + CO2  (cytosol)
   Genes: lpt:zj316_0277

Caprolactam degradation
1. cyclohexanol:NAD+ oxidoreductase, EC 1.1.1.245, 1.1.1.90
   Cyclohexanone + NADH + H+ <-> Hexalin + NAD  (cytosol)
   Genes: ag:BAC80215
2. epsilon-Caprolactone lactonohydrolase, EC 3.1.1.-, 3.1.1.17
   2-Oxepanone + H2O -> 6-Hydroxyhexanoate + H+  (cytosol)
   Genes: lmoi:VV02_16325 or brk:CWS35_14895

Fluorobenzoate degradation
1. 5-fluoromuconolactone lactonohydrolase, EC 3.1.1.45
   5-Fluoromuconolactone + H2O <-> F- + 2 H+ + Maleylacetate  (cytosol)
   Genes: dpg:DESPIGER_0862 or llu:AKJ09_01258
2. 4-fluoromuconolactone lactonohydrolase, EC 3.1.1.45
   4-Fluoromuconolactone + H2O <-> 2 H+ + F- + Maleylacetate  (cytosol)
   Genes: dpg:DESPIGER_0862 or llu:AKJ09_01258

ribose phosphorylation
1. D-Ribose Pyranase, EC 5.-.-.-, 5.4.99.-, 5.4.99.62
   Ribose <-> beta-D-Ribofuranose  (cytosol)
   Genes: lpl:lp_3659

enterobacterial common antigen biosynthesis
1. Udp-N-Acetyl-D-Glucosamine:Undecaprenyl-Phosphate N-Acetyl-D-Glucosamine Phosphotransferase, EC 2.7.8.33
   UDP-N-acetylglucosamine + Undecaprenylphosphate <-> Undecaprenyl diphospho N-acetyl-glucosamine + UMP  (cytosol)
   Genes: lpl:lp_0730

Biosynthesis of type II polyketide products
1. R09354
   Plicamycin -> 4'-keto-mithramycin + 2 H+  (cytosol)
   Genes: ag:CAK50787

cyanate degradation
1. Carbonic acid hydro-lyase, EC 4.2.1.1
   H+ + H2CO3 <-> H2O + CO2  (cytosol)
   Genes: lpj:JDM1_2193 or mmae:MMARE11_08640

fatty acid beta-oxidation II (peroxisome)
1. Acyl-Coa Oxidase, EC 1.3.3.6
   Hexanoyl-CoA + O2 -> (2E)-Hexenoyl-CoA + H2O2  (cytosol)
   Genes: fnu:FN1424

S-methyl-5'-thioadenosine degradation III
1. S-Methyl-5'-Thioadenosine Amidohydrolase, EC 3.5.4.31
   H2O + H+ + 5-Methylthioadenosine <-> 5'-Deoxy-5'-methylthioinosine + NH3  (cytosol)
   Genes: maur:BOH66_00695

Lysine degradation
1. glutarate-semialdehyde:NAD+ oxidoreductase, EC 1.2.1.20
   5-Oxopentanoate + H2O + NAD <-> Glutarate + NADH + 2 H+  (cytosol)
   Genes: lpt:zj316_2947

unsaturated, even numbered fatty acid beta-oxidation
1. Atech2, EC 4.2.1.119, 4.2.1.17, 4.2.1.55
   3-Hydroxybutanoyl-CoA <-> H2O + Crotonyl-CoA  (cytosol)
   Genes: dex:HWD60_13890

4-aminophenol degradation
1. benzene-1,4-diol synthase, EC 3.5.4.-
   p-Aminophenol + H2O + H+ <-> NH3 + Quinol  (cytosol)

nitrate reduction I (denitrification)
1. Trans-Rxn0-239.Cp
   Nitrite [extracellular] + Nitrate [extracellular] <-> Nitrate [cytosol] + Nitrite [cytosol]

poly(ribitol phosphate) wall teichoic acid biosynthesis I (B. subtilis)
1. Udp-N-Acetyl-D-Mannosamine:N-Acetyl-Beta-D-Glucosaminyldiphosphoundecaprenol Beta-1,4-N-Acetylmannosaminyltransferase, EC 2.4.1.187
   Undecaprenyl diphospho N-acetyl-glucosamine + UDP-N-acetyl-D-mannosamine <-> N-Acetyl-beta-D-mannosaminyl-1,4-N-acetyl-D- glucosaminyldiphosphoundecaprenol + UDP  (cytosol)

archaetidylserine and archaetidylethanolamine biosynthesis
1. rxn45744_c
   16 Oxidized-ferredoxins + (2S)-2,3-bis{[(3R,7R,11R)-3,7,11,15-tetramethylhexadecyl]oxy}propyl phosphate <-> 2,3-Bis-O-(geranylgeranyl)glycerol 1-phosphate + 16 Reduced-ferredoxins + 16 H+  (cytosol)
2. rxn46348_c, EC 1.3.1.101
   8 NAD(P)+ + (2S)-2,3-bis{[(3R,7R,11R)-3,7,11,15-tetramethylhexadecyl]oxy}propyl phosphate <-> 8 H+ + 2,3-Bis-O-(geranylgeranyl)glycerol 1-phosphate + 8 NADH-P-OR-NOP  (cytosol)

nitrite-dependent anaerobic methane oxidation
1. R09996
   2 NO <-> O2 + N2  (cytosol)

L-lysine biosynthesis I
1. L-Aspartate-4-Semialdehyde Hydro-Lyase (Adding Pyruvate And Cyclizing), EC 4.2.1.52
   Pyruvate + L-Aspartate4-semialdehyde -> Dihydrodipicolinate + 2 H2O + H+  (cytosol)

iron reduction and absorption
1. RXN-9458.ce
   2 Fe2+ [extracellular] <-> 2 Fe2+ [cytosol]

L-methionine biosynthesis IV (archaea)
1. rxn41427_c, EC 2.8.1.m
   3 H+ + H2S + L-Aspartate4-semialdehyde + 2 Reduced-ferredoxins <-> H2O + Homocysteine + 2 Oxidized-ferredoxins  (cytosol)

pyoverdine I biosynthesis
1. rxn42091_c
   L-2,4-Diaminobutyrate + 2 N5-formyl-N5-hydroxy-L-ornithine + 11 ATP + L-Glutamate + L-Lysine + L-Arginine + 2 L-Serine + L-Tyrosine + 2 L-Threonine <-> ferribactin + H2O + 11 PPi + 11 AMP + 22 H+  (cytosol)
2. RXN-11126
   2 N5-formyl-N5-hydroxy-L-ornithine + L-Glutamate + L-Lysine + L-Arginine + 2 L-Serine + L-Tyrosine + 2 L-Threonine + L-2,4-Diaminobutyrate <-> ferribactin + 12 H2O  (cytosol)

rubber biosynthesis
1. Farnesyl Diphosphate:Isopentenyl Diphosphate Farnesyl Cistransferase, EC 2.5.1.-
   Isopentenyldiphosphate + Farnesyldiphosphate -> trans,trans,cis-Geranylgeranyl diphosphate + PPi + H+  (cytosol)

assimilatory sulfate reduction II
1. SULFITE-REDUCTASE-FERREDOXIN-RXN, EC 1.8.7.1
   3 H2O + H2S + 6 Oxidized-ferredoxins <-> 6 H+ + Sulfite + 6 Reduced-ferredoxins  (cytosol)

Bisphenol degradation
1. 4-Hydroxyphenylacetate Hydrolase, EC 3.1.1.-, 3.1.1.2
   H2O + 4-Hydroxyphenylacetate <-> Acetate + Quinol  (cytosol)

hydrogen production I
1. bifurcating [FeFe] hydrogenase, EC 1.12.1.4
   NAD + 2 H2 + 2 Oxidized-ferredoxins <-> NADH + 3 H+ + 2 Reduced-ferredoxins  (cytosol)

1,3-propanediol biosynthesis (engineered)
1. D-glucose transport in via proton symport
   D-Glucose [extracellular] + H+ [extracellular] <-> D-Glucose [cytosol] + H+ [cytosol]